Lactobacillus curvatus NRIC0822 (Tjmoutinho/Lactobacillus): Fatty acid biosynthesis
Organism: Latilactobacillus curvatus
17 reactions and 3 genes.
The model file names no subsystems; reactions are grouped by the subsystem or pathway that their identifiers have in BiGG, VMH, KEGG or MetaCyc, so a group may be only a fragment of its pathway.

1. Dodecanoyl-[acyl-carrier protein]:malonyl-CoA C-acyltransferase(decarboxylating, oxoacyl- and enoyl-reducing) (rxn05324_c), EC 1.3.1.9, 2.3.1.86
   NADH + 2 H+ + (2E)-Dodecenoyl-[acp] => NAD + Dodecanoyl-ACP  (cytosol)
   Genes: 28038_._10_._peg_._1336

2. dodecanoyl-[acyl-carrier-protein]:malonyl-[acyl-carrier-protein] C-acyltransferase (decarboxylating) (rxn05345_c), EC 2.3.1.179, 2.3.1.180, 2.3.1.41
   Dodecanoyl-ACP + Malonyl-acyl-carrierprotein- => CO2 + 3-oxotetradecanoyl-acp + ACP  (cytosol)
   Genes: 28038_._10_._peg_._1326 and 28038_._10_._peg_._1330

3. Acyl-[acyl-carrier-protein]:malonyl-[acyl-carrier-protein] C-acyltransferase (decarboxylating) (rxn05347_c), EC 2.3.1.179, 2.3.1.180, 2.3.1.41
   Malonyl-acyl-carrierprotein- + Acetyl-ACP <=> CO2 + Acetoacetyl-ACP + ACP  (cytosol)
   Genes: 28038_._10_._peg_._1326 and 28038_._10_._peg_._1330

4. acetyl-CoA:[acyl-carrier-protein] S-acetyltransferase (rxn05349_c), EC 2.3.1.179, 2.3.1.180, 2.3.1.38
   Acetyl-CoA + ACP <=> CoA + Acetyl-ACP  (cytosol)
   Genes: 28038_._10_._peg_._1326 and 28038_._10_._peg_._1330

5. fatty-acyl-ACP hydrolase (rxn09456_c), EC 3.1.2.14
   ocdca + ACP => H2O + Octadecanoyl-ACP  (cytosol)

6. Decanoyl-[acyl-carrier protein]:malonyl-CoA C-acyltransferase(decarboxylating, oxoacyl- and enoyl-reducing) (rxn05327_c), EC 1.3.1.9, 2.3.1.86
   NADH + 2 H+ + (2E)-Decenoyl-[acp] => NAD + Decanoyl-ACP  (cytosol)
   Genes: 28038_._10_._peg_._1336

7. Decanoyl-[acyl-carrier protein]:malonyl-[acyl-carrier-protein] C-acyltransferase (decarboxylating) (rxn05348_c), EC 2.3.1.179, 2.3.1.180, 2.3.1.41
   Decanoyl-ACP + Malonyl-acyl-carrierprotein- => CO2 + 3-oxododecanoyl-acp + ACP  (cytosol)
   Genes: 28038_._10_._peg_._1326 and 28038_._10_._peg_._1330

8. Butyryl-[acyl-carrier protein]:malonyl-CoA C-acyltransferase(decarboxylating, oxoacyl- and enoyl-reducing) (rxn05322_c), EC 1.3.1.9, 2.3.1.86
   NADH + 2 H+ + But-2-enoyl-[acyl-carrier protein] => NAD + Butyryl-ACP  (cytosol)
   Genes: 28038_._10_._peg_._1336

9. butyryl-[acyl-carrier protein]:malonyl-[acyl-carrier-protein] C-acyltransferase (decarboxylating) (rxn05346_c), EC 2.3.1.179, 2.3.1.180, 2.3.1.41
   Butyryl-ACP + Malonyl-acyl-carrierprotein- => CO2 + 3-Oxohexanoyl-[acp] + ACP  (cytosol)
   Genes: 28038_._10_._peg_._1326 and 28038_._10_._peg_._1330

10. rxn07579 (rxn07579_c), EC 1.3.1.-, 1.3.1.9
   NADH + H+ + (2E)-Octadecenoyl-[acp] <=> NAD + Stearoyl-[acyl-carrier protein]  (cytosol)
   Genes: 28038_._10_._peg_._1336

11. Octanoyl-[acyl-carrier protein]:malonyl-CoA C-acyltransferase(decarboxylating, oxoacyl- and enoyl-reducing) (rxn05325_c), EC 1.3.1.9, 2.3.1.86
   NADH + H+ + (2E)-Octenoyl-[acp] => NAD + Octanoyl-ACP  (cytosol)
   Genes: 28038_._10_._peg_._1336

12. Octanoyl-[acyl-carrier protein]:malonyl-[acyl-carrier-protein] C-acyltransferase (decarboxylating) (rxn05343_c), EC 2.3.1.179, 2.3.1.180, 2.3.1.41
   Octanoyl-ACP + Malonyl-acyl-carrierprotein- => CO2 + 3-oxodecanoyl-acp + ACP  (cytosol)
   Genes: 28038_._10_._peg_._1326 and 28038_._10_._peg_._1330

13. Hexadecanoyl-[acyl-carrier protein]:malonyl-CoA C-acyltransferase(decarboxylating, oxoacyl- and enoyl-reducing) (rxn05328_c), EC 1.3.1.9, 2.3.1.86
   NADH + H+ + (2E)-Hexadecenoyl-[acp] => NAD + hexadecanoyl-acp  (cytosol)
   Genes: 28038_._10_._peg_._1336

14. Tetradecanoyl-[acyl-carrier protein]:malonyl-CoA C-acyltransferase(decarboxylating, oxoacyl- and enoyl-reducing) (rxn05323_c), EC 1.3.1.9, 2.3.1.86
   NADH + 2 H+ + (2E)-Tetradecenoyl-[acp] => NAD + Myristoyl-ACP  (cytosol)
   Genes: 28038_._10_._peg_._1336

15. Tetradecanoyl-[acyl-carrier protein]:malonyl-[acyl-carrier-protein] C-acyltransferase (decarboxylating) (rxn05344_c), EC 2.3.1.179, 2.3.1.180, 2.3.1.41
   Myristoyl-ACP + Malonyl-acyl-carrierprotein- => CO2 + 3-oxohexadecanoyl-acp + ACP  (cytosol)
   Genes: 28038_._10_._peg_._1326 and 28038_._10_._peg_._1330

16. Hexanoyl-[acyl-carrier protein]:malonyl-CoA C-acyltransferase(decarboxylating, oxoacyl- and enoyl-reducing) (rxn05326_c), EC 1.3.1.9, 2.3.1.86
   NADH + H+ + (2E)-Hexenoyl-[acp] => NAD + Hexanoyl-ACP  (cytosol)
   Genes: 28038_._10_._peg_._1336

17. hexanoyl-[acyl-carrier protein]:malonyl-[acyl-carrier-protein] C-acyltransferase (decarboxylating) (rxn05350_c), EC 2.3.1.179, 2.3.1.180, 2.3.1.41
   H+ + Hexanoyl-ACP + Malonyl-acyl-carrierprotein- => CO2 + 3-oxooctanoyl-acp + ACP  (cytosol)
   Genes: 28038_._10_._peg_._1326 and 28038_._10_._peg_._1330

Genes: 28038_._10_._peg_._1326, 28038_._10_._peg_._1330, 28038_._10_._peg_._1336